One subsystem of AGORA2 Salmonella enterica subsp enterica serovar Enteritidis str SE8a, a genome-scale metabolic model of Salmonella enterica subsp enterica serovar Enteritidis str SE8a, version 2.01: 36 reactions and 30 genes.

1. Cobinamide adenyltransferase, EC 2.5.1.17
   ATP + Cobinamide + H+ <=> Adenosyl cobinamide + triphosphate(5-)  (cytosol)
   Genes: SEE8A_RS41595
   MetaNetX MNXR81868

2. Adenosyl cobinamide kinase, EC 2.7.1.156
   Adenosyl cobinamide + ATP => Adenosyl cobinamide phosphate + ADP + H+  (cytosol)
   Genes: SEE8A_RS30045 or (WP_000951810.1 or SEE8A_RS33060)
   MetaNetX MNXR81559

3. Adenosyl cobinamide phosphate guanyltransferase, EC 2.7.1.156
   Adenosyl cobinamide phosphate + GTP + H+ => Adenosine-GDP-cobinamide + Diphosphate  (cytosol)
   Genes: 696870.3.1094_35.peg
   MetaNetX MNXR356

4. Adenosylcobalamin 5-phosphate synthase, EC 3.1.3.73
   Adenosine-GDP-cobinamide + N1-(alpha-D-ribosyl)-5,6-dimethylbenzimidazole => Adenosylcobalamin + GMP + H+  (cytosol)
   Genes: 696870.3.1093_37.peg
   MetaNetX MNXR81563

5. Adenosyl cobinamide kinase (GTP), EC 2.7.1.156
   Adenosyl cobinamide + GTP => Adenosyl cobinamide phosphate + GDP + H+  (cytosol)
   Genes: SEE8A_RS30045 or (SEE8A_RS33060 or WP_000951810.1)
   MetaNetX MNXR85460

6. NADH cobIIalamin oxidoreductase, EC 1.16.1.4
   2 Cob(I)alamin + H+ + NAD+ <=> 2 Cob(II)alamin + NADH  (cytosol)
   Genes: SEE8A_RS27170
   MetaNetX MNXR84736

7. precorrin-3B C17-methyltransferase, EC 2.1.1.131
   S-Adenosyl-L-methionine + cobalt-precorrin 3 => S-Adenosyl-L-homocysteine + cobalt-precorrin 4  (cytosol)
   Genes: 696870.3.1104_9.peg or 696870.3.1105_9.peg
   MetaNetX MNXR68567

8. S adenosyl L methionine precorrin 1 C methyltransferase
   S-Adenosyl-L-methionine + Precorrin 1 <=> S-Adenosyl-L-homocysteine + dihydrosirohydrochlorin  (cytosol)
   Genes: SEE8A_RS42715
   MetaNetX MNXR6043

9. S adenosyl L methionine uroporphyrinogen III C methyltransferase
   S-Adenosyl-L-methionine + Uroporphyrinogen III <=> S-Adenosyl-L-homocysteine + H+ + Precorrin 1  (cytosol)
   Genes: SEE8A_RS42715
   MetaNetX MNXR5475

10. precorrin-2 C20-methyltransferase, EC 2.1.1.130
   S-Adenosyl-L-methionine + dihydrosirohydrochlorin => S-Adenosyl-L-homocysteine + H+ + Precorrin 3 A  (cytosol)
   Genes: 696870.3.1101.peg
   MetaNetX MNXR4115

11. sirohydrochlorin dehydrogenase (NAD), EC 1.3.1.76, 2.1.1.107
   dihydrosirohydrochlorin + NAD+ => H+ + NADH + sirohydrochlorin  (cytosol)
   Genes: 696870.3.3865_1_2.peg or 696870.3.3865_1_2.peg
   MetaNetX MNXR69898

12. sirohydrochlorin cobaltochelatase, irreversible, EC 4.99.1.3
   Co2+ + sirohydrochlorin => cobalt-precorrin 2 + H+  (cytosol)
   Genes: 696870.3.1102_3.peg
   MetaNetX MNXR85382

13. sirohydrochlorin ferrochelatase, EC 2.1.1.107, 1.3.1.76, 4.99.1.4
   Fe2+ + sirohydrochlorin => 3 H+ + Siroheme  (cytosol)
   Genes: SEE8A_RS30075 or SEE8A_RS42715
   MetaNetX MNXR69900

14. precorrin-4 C11-methyltransferase, EC 2.1.1.133
   S-Adenosyl-L-methionine + cobalt-precorrin 4 => S-Adenosyl-L-homocysteine + cobalt-precorrin 5 + H+  (cytosol)
   MetaNetX MNXR68568

15. precorrin-5 C1-methyltransferase, EC 2.1.1.-
   S-Adenosyl-L-methionine + cobalt-precorrin 5 + H2O => Acetaldehyde + S-Adenosyl-L-homocysteine + cobalt-precorrin 6 + H+  (cytosol)
   MetaNetX MNXR68569

16. precorrin-6A reductase, EC 1.3.1.54
   cobalt-precorrin 6 + H+ + NADPH => cobalt-dihydro-precorrin 6 + NADP+  (cytosol)
   Genes: 696870.3.1103_15.peg
   MetaNetX MNXR82030

17. precorrin-6Y C5,15-methyltransferase (decarboxylating), EC 2.1.1.132
   2 S-Adenosyl-L-methionine + cobalt-dihydro-precorrin 6 => 2 S-Adenosyl-L-homocysteine + CO2 + cobalt-precorrin 8 + H+  (cytosol)
   Genes: 696870.3.1108_21.peg
   MetaNetX MNXR71639

18. precorrin-8X methylmutase, EC 5.4.1.2
   cobalt-precorrin 8 <=> Cobyrinate  (cytosol)
   Genes: 696870.3.1110_24.peg
   MetaNetX MNXR82041

19. Cob(II)yrinate a,c-diamide synthase (glutamine-hydrolysing), EC 6.3.1.-
   2 ATP + Cobyrinate + 2 L-glutamine + H2O => 2 ADP + Cob(II)yrinate a,c diamide + 2 L-glutamate + H+ + Diphosphate  (cytosol)
   Genes: 696870.3.1112_27.peg
   MetaNetX MNXR82083

20. cob(II)yrinic acid a,c-diamide reductase, EC 1.16.8.1
   2 Cob(II)yrinate a,c diamide + NADH => 2 Cob(I)yrinate a,c diamide + H+ + NAD+  (cytosol)
   MetaNetX MNXR71302

21. cob(I)yrinic acid a,c-diamide adenosyltransferase, EC 2.5.1.17
   ATP + Cob(I)yrinate a,c diamide + H+ => Adenosyl cobyrinate diamide + triphosphate(5-)  (cytosol)
   Genes: 696870.3.3620_31.peg or 696870.3.500_31.peg
   MetaNetX MNXR82082

22. adenosylcobyric acid synthase (glutamine-hydrolysing), EC 6.3.5.10
   Adenosyl cobyrinate diamide + 4 ATP + 4 L-glutamine + 4 H2O => adenosyl-cobyric acid + 4 ADP + 4 L-glutamate + 4 H+ + 4 phosphate  (cytosol)
   Genes: 696870.3.1095.peg
   MetaNetX MNXR81554

23. adenosylcobinamide-phosphate synthase, EC 6.3.1.10
   adenosyl-cobyric acid + 1-Aminopropan-2-ol + ATP => Adenosyl cobinamide + ADP + H+ + phosphate  (cytosol)
   Genes: 696870.3.1471.peg
   MetaNetX MNXR81553

24. adenosylcobinamide-phosphate synthase, EC 6.3.1.10
   adenosyl-cobyric acid + D-1-Aminopropan-2-ol O-phosphate + ATP => Adenosyl cobinamide phosphate + ADP + H+ + phosphate  (cytosol)
   Genes: 696870.3.1111_33.peg
   MetaNetX MNXR469

25. Precorrin-5 C1-methyltransferase, step 2
   S-Adenosyl-L-methionine + Cobalt-precorrin-5b => S-Adenosyl-L-homocysteine + cobalt-precorrin 6  (cytosol)
   Genes: 696870.3.1109_13.peg
   MetaNetX MNXR71638

26. Oxygen Independent coproporphyrinogen-III oxidase, EC 1.3.99.22
   2 S-Adenosyl-L-methionine + Coproporphyrinogen III => 2 CO2 + 2 5-Deoxyadenosine + 2 L-methionine + Protoporphyrinogen IX  (cytosol)
   Genes: SEE8A_RS34000
   MetaNetX MNXR1273

27. protoporphyrinogen oxidase (anaerobic), EC 1.3.3.4
   3 Fumarate + Protoporphyrinogen IX => Protoporphyrin + 3 Succinate  (cytosol)
   Genes: SEE8A_RS41225
   MetaNetX MNXR69778

28. L threonine kinase, EC 2.7.1.177
   ATP + L-threonine => ADP + H+ + L-Threonine O-3-phosphate  (cytosol)
   MetaNetX MNXR27465

29. threonine-phosphate decarboxylase, EC 4.1.1.81
   H+ + L-Threonine O-3-phosphate => D-1-Aminopropan-2-ol O-phosphate + CO2  (cytosol)
   Genes: 696870.3.2247.peg
   MetaNetX MNXR5061

30. precorrin-3B C17-methyltransferase, EC 2.1.1.131
   S-Adenosyl-L-methionine + Precorrin 3B => S-Adenosyl-L-homocysteine + 3 H+ + Precorrin 4  (cytosol)
   Genes: 696870.3.1104_9.peg or 696870.3.1105_9.peg
   MetaNetX MNXR4114

31. precorrin-4 C11-methyltransferase, EC 2.1.1.133
   S-Adenosyl-L-methionine + Precorrin 4 => S-Adenosyl-L-homocysteine + H+ + Precorrin 5  (cytosol)
   Genes: 696870.3.1106.peg
   MetaNetX MNXR4113

32. precorrin-6A reductase, EC 1.3.1.54
   H+ + NADPH + Precorrin 6A => NADP+ + Precorrin 6B  (cytosol)
   Genes: 696870.3.1103_15.peg
   MetaNetX MNXR83575

33. precorrin-6Y C5,15-methyltransferase (decarboxylating), EC 2.1.1.132
   2 S-Adenosyl-L-methionine + Precorrin 6B => 2 S-Adenosyl-L-homocysteine + CO2 + 2 H+ + Precorrin 8  (cytosol)
   Genes: 696870.3.1107_17.peg
   MetaNetX MNXR82040

34. precorrin-8X methylmutase, EC 5.4.1.2
   H+ + Precorrin 8 => Hydrogenobyrinate  (cytosol)
   Genes: 696870.3.1110_24.peg
   MetaNetX MNXR83577

35. Hydrogenobyrinate  <=> Hydrogenobyrinate a,c diamide, EC 6.3.5.9, 6.3.5.11
   2 ATP + 2 L-glutamine + H2O + Hydrogenobyrinate => 2 ADP + 2 L-glutamate + H+ + Hydrogenobyrinate a,c diamide + Diphosphate  (cytosol)
   Genes: 696870.3.1112_27.peg
   MetaNetX MNXR69835

36. alpha-ribazole 5-phosphate phosphatase, EC 3.1.3.-
   N1-(5-Phospho-alpha-D-ribosyl)-5,6-dimethylbenzimidazole + H2O => phosphate + N1-(alpha-D-ribosyl)-5,6-dimethylbenzimidazole  (cytosol)
   Genes: SEE8A_RS35285
   MetaNetX MNXR4671

Genes: 696870.3.1094_35.peg, 696870.3.1471.peg, 696870.3.1111_33.peg, 696870.3.1095.peg, SEE8A_RS30045, WP_000951810.1, SEE8A_RS33060, 696870.3.1093_37.peg, SEE8A_RS41595, SEE8A_RS27170, 696870.3.1104_9.peg, 696870.3.1105_9.peg, 696870.3.1109_13.peg, 696870.3.1108_21.peg, 696870.3.1103_15.peg, 696870.3.1110_24.peg, SEE8A_RS34000, 696870.3.3620_31.peg, 696870.3.500_31.peg, 696870.3.1112_27.peg, SEE8A_RS42715, 696870.3.1106.peg, 696870.3.1101.peg, 696870.3.1107_17.peg, SEE8A_RS41225, SEE8A_RS35285, 696870.3.1102_3.peg, 696870.3.3865_1_2.peg, SEE8A_RS30075, 696870.3.2247.peg

Subsystem: Vitamin B12 metabolism